Glycerolipid metabolism in Escherichia coli K-12
Subsystem of Escherichia_coli_K12_SEED_model (yw595/SEED), a genome-scale metabolic model of Escherichia coli K-12. It holds 5 reactions and 4 genes.
The model file names no subsystems; reactions are grouped by the subsystem or pathway that their identifiers have in BiGG, VMH, KEGG or MetaCyc, so a group may be only a fragment of its pathway.

1. Glycerol:NAD+ oxidoreductase, EC 1.1.1.2
   NAD + Glycerol <=> NADH + H+ + D-Glyceraldehyde  (cytosol)
   Genes: peg.353

2. Glycerol:NAD+ oxidoreductase, EC 1.1.1.6
   NAD + Glycerol => NADH + H+ + Glycerone  (cytosol)
   Genes: peg.3864

3. ATP:glycerol 3-phosphotransferase, EC 2.7.1.30
   ATP + Glycerol => ADP + Glycerol-3-phosphate  (cytosol)
   Genes: peg.3845

4. 1,2-Diacyl-sn-glycerol 3-phosphate phosphohydrolase, EC 3.1.3.4, 3.1.3.81
   H2O + 1,2-diacyl-sn-glycerol 3-phosphate => Phosphate + H+ + 1,2-Diacyl-sn-glycerol  (cytosol)
   Genes: unknown gene

5. ATP:1,2-diacylglycerol 3-phosphotransferase, EC 2.7.1.107
   ATP + 1,2-Diacyl-sn-glycerol => ADP + 1,2-diacyl-sn-glycerol 3-phosphate  (cytosol)
   Genes: peg.3952

Genes: peg.353, peg.3864, peg.3845, peg.3952